Glutamate metabolism in Veillonella atypica ACS-049-V-Sch6
Subsystem of AGORA 1.03 Veillonella atypica ACS-049-V-Sch6, a genome-scale metabolic model of Veillonella atypica ACS-049-V-Sch6. It holds 7 reactions and 11 genes.

reaction | equation | compartment | EC | gene rule | PMID
D-alanine transaminase | 2-Oxoglutarate + D-alanine <=> D-Glutamate + pyruvate | cytosol | 2.6.1.21 | g.3463.peg.1659 | -
glutamate racemase | D-Glutamate <=> L-glutamate(1-) | cytosol | 5.1.1.3 | 866776.4.peg.968 | -
Glutamine Synthetase | ATP + L-glutamate(1-) + Ammonium => ADP + L-glutamine + H+ + phosphate | cytosol | 6.3.1.2 | 866776.4.peg.1670 | -
L-Glutamate:NADP+ oxidoreductase (transaminating) | 2 L-glutamate(1-) + NADP+ <=> 2-Oxoglutarate + L-glutamine + H+ + NADPH | cytosol | - | (g.3463.peg.1452 or g.3463.peg.401) and g.3463.peg.280 | -
glutamate synthase (NADPH) | 2-Oxoglutarate + L-glutamine + H+ + NADPH => 2 L-glutamate(1-) + NADP+ | cytosol | 1.4.1.13 | 866776.4.peg.1 or 866776.4.peg.1313 or 866776.4.peg.980 | -
Glutamate Decarboxylase | L-glutamate(1-) + H+ => 4-Aminobutanoate + CO2 | cytosol | 4.1.1.15 | g.3463.peg.719 | -
glutamate dehydrogenase (NAD) | L-glutamate(1-) + H2O + NAD+ => 2-Oxoglutarate + H+ + NADH + Ammonium | cytosol | 1.4.1.2, 1.4.1.3, 1.4.1.4 | 866776.4.peg.914 | -

Genes: g.3463.peg.1659, 866776.4.peg.1670, g.3463.peg.719, 866776.4.peg.914, g.3463.peg.1452, g.3463.peg.401, g.3463.peg.280, 866776.4.peg.968, 866776.4.peg.1, 866776.4.peg.1313, 866776.4.peg.980